Viral life cycle - HIV-1 - Cronobacter malonaticus CMCC45402
KEGG pathway csi03250
Organism: Cronobacter malonaticus CMCC45402 (Prokaryotes > Bacteria > Enterobacteria > Cronobacter)
The steps and any description are KEGG's general ones. This genome's genes are matched to them by orthology.
Class: Genetic Information Processing > Information processing in viruses

[Genes]
P262_00443: peptidyl-prolyl cis-trans isomerase A (rotamase A) [K03767; EC 5.2.1.8]
